Transport in an organism or community that the file does not name
Subsystem of GCF_001718695.1 (allons42/eBiota), a genome-scale metabolic model of an organism or community that the file does not name. It holds 139 reactions and 160 genes.
The model file names no subsystems; reactions are grouped by the subsystem or pathway that their identifiers have in BiGG, VMH, KEGG or MetaCyc, so a group may be only a fragment of its pathway.

1. 2  hydroxymethyl phenol transport inout via proton symport (2HXMPt6)
   H+ [extracellular space] + 2 Hydroxymethyl phenol [extracellular space] <-> H+ [cytosol] + 2 Hydroxymethyl phenol [cytosol]

2. 2 Phosphoglycolate transport inout via proton symport (2PGLYCt6)
   H+ [extracellular space] + 2-Phosphoglycolate [extracellular space] <-> 2-Phosphoglycolate [cytosol] + H+ [cytosol]

3. 4-hydroxy-L-threonine transport (4HTHRtex)
   4-Hydroxy-L-threonine [extracellular space] <-> 4-Hydroxy-L-threonine [periplasm]
   Genes: WP_069238970.1

4. N-Acetyl-D-glucosamine transport via PEP:Pyr PTS (ACGApts)
   Phosphoenolpyruvate [cytosol] + N-Acetyl-D-glucosamine [extracellular space] -> N-Acetyl-D-glucosamine 6-phosphate [cytosol] + Pyruvate [cytosol]
   Genes: (WP_010090585.1 and WP_060236051.1) or (WP_010090585.1 and WP_060236051.1 and WP_069239266.1)

5. Adenosine transport in via proton symport (ADNt2)
   Adenosine [extracellular space] + H+ [extracellular space] -> Adenosine [cytosol] + H+ [cytosol]
   Genes: WP_069238883.1

6. L-alanine transport via ABC system (ALAabc)
   ATP [cytosol] + H2O [cytosol] + L-Alanine [extracellular space] -> ADP [cytosol] + L-Alanine [cytosol] + H+ [cytosol] + Phosphate [cytosol]
   Genes: (WP_010089867.1 and WP_010089870.1 and WP_010093087.1 and WP_042588433.1) or (WP_010090948.1 and WP_010090950.1 and WP_029226375.1 and WP_060231130.1)

7. L-arabinose transport via ABC system (ARBabc), EC 3.6.3.17
   ATP [cytosol] + H2O [cytosol] + L-Arabinose [extracellular space] -> ADP [cytosol] + L-Arabinose [cytosol] + H+ [cytosol] + Phosphate [cytosol]
   Genes: WP_010091304.1 and WP_059483460.1 and WP_060029299.1

8. L-arabinose transport via proton symport (ARBt2r)
   L-Arabinose [extracellular space] + H+ [extracellular space] <-> L-Arabinose [cytosol] + H+ [cytosol]
   Genes: WP_034194530.1

9. Arbutin transport via PEPPyr PTS (ARBTpts)
   Phosphoenolpyruvate [cytosol] + Arbutin [extracellular space] -> Arbutin 6-phosphate [cytosol] + Pyruvate [cytosol]
   Genes: WP_010090585.1 and WP_060236051.1

10. L-aspartate transport via ABC system (ASPabc), EC 3.6.3.21
   ATP [cytosol] + H2O [cytosol] + L-Aspartate [extracellular space] -> ADP [cytosol] + L-Aspartate [cytosol] + H+ [cytosol] + Phosphate [cytosol]
   Genes: WP_010091345.1 and WP_010091347.1 and WP_010091348.1

11. Beta Alanine transport in via proton symport (BALAt2r)
   Beta-Alanine [extracellular space] + H+ [extracellular space] -> Beta-Alanine [cytosol] + H+ [cytosol]
   Genes: WP_060232275.1

12. Butanesulfonate transport via ABC system (BUTSabc)
   ATP [cytosol] + H2O [cytosol] + Butanesulfonate [extracellular space] -> ADP [cytosol] + H+ [cytosol] + Phosphate [cytosol] + Butanesulfonate [cytosol]
   Genes: WP_010090261.1 and WP_069240342.1

13. Calcium transport inout via proton antiporter (CAt4)
   Calcium [cytosol] + H+ [extracellular space] <-> H+ [cytosol] + Calcium [extracellular space]
   Genes: WP_060236481.1

14. Cadmium transport out via ABC system (CD2abc1), EC 3.6.3.46
   ATP [cytosol] + Cadmium [cytosol] + H2O [cytosol] -> ADP [cytosol] + H+ [cytosol] + Phosphate [cytosol] + Cadmium [extracellular space]
   Genes: WP_069239556.1

15. Oligo-cellulose (6) transport via ABC system (CEL6abc)
   ATP [cytosol] + H2O [cytosol] + Cellulose (n=6 repeating units) [extracellular space] -> ADP [cytosol] + H+ [cytosol] + Phosphate [cytosol] + Cellulose (n=6 repeating units) [cytosol]

16. Choline transport via ABC system (CHLabc)
   ATP [cytosol] + H2O [cytosol] + Choline [extracellular space] -> ADP [cytosol] + Choline [cytosol] + H+ [cytosol] + Phosphate [cytosol]
   Genes: WP_069239093.1 or WP_196222104.1 or (WP_060234825.1 and WP_069240457.1 and WP_069240458.1 and WP_069240459.1)

17. Citrate transport via acetate antiport (CITACt)
   Acetate [cytosol] + Citrate [extracellular space] -> Citrate [cytosol] + Acetate [extracellular space]
   Genes: WP_060236121.1

18. L-carnitine transport via ABC system (CRNabc)
   ATP [cytosol] + H2O [cytosol] + L-Carnitine [extracellular space] -> ADP [cytosol] + L-Carnitine [cytosol] + H+ [cytosol] + Phosphate [cytosol]
   Genes: WP_196222104.1

19. Chromate transport out via proton antiport (CRO4t3)
   H+ [extracellular space] + Chromate [cytosol] -> H+ [cytosol] + Chromate [extracellular space]
   Genes: WP_059460504.1 or WP_069239220.1

20. Cytosine transport in via proton symport (CSNt2)
   Cytosine [extracellular space] + H+ [extracellular space] -> Cytosine [cytosol] + H+ [cytosol]
   Genes: WP_069238883.1

21. Copper export via ATPase (Cut1), EC 3.6.3.4
   ATP [cytosol] + Cu2+ [cytosol] + H2O [cytosol] -> ADP [cytosol] + H+ [cytosol] + Phosphate [cytosol] + Cu2+ [extracellular space]
   Genes: WP_069239905.1 or WP_080484400.1

22. Diacetyl transport out via proton antiport (DACTt3)
   H+ [extracellular space] + Diacetyl [cytosol] -> H+ [cytosol] + Diacetyl [extracellular space]

23. Dipeptide transport via ABC system  cgly (DIPEPabc15)
   ATP [cytosol] + H2O [cytosol] + Cys-Gly [extracellular space] -> ADP [cytosol] + Cys-Gly [cytosol] + H+ [cytosol] + Phosphate [cytosol]
   Genes: WP_060232441.1 and WP_060236631.1 and WP_069238656.1

24. 1-deoxy-d-xyluose transport (DXYLUDtex)
   1-deoxy-D-xylulose [extracellular space] <-> 1-deoxy-D-xylulose [periplasm]
   Genes: WP_069238970.1

25. Ethanolamine transport inout via proton symport (ETHAt6)
   Ethanolamine [extracellular space] + H+ [extracellular space] -> Ethanolamine [cytosol] + H+ [cytosol]
   Genes: WP_060234702.1

26. Ethanesulfonate transport via ABC system (ETHSabc)
   ATP [cytosol] + H2O [cytosol] + Ethanesulfonate [extracellular space] -> ADP [cytosol] + H+ [cytosol] + Phosphate [cytosol] + Ethanesulfonate [cytosol]
   Genes: WP_010090261.1 and WP_069240342.1

27. Iron (II) transport via ABC system (FE2abc)
   ATP [cytosol] + H2O [cytosol] + Fe2+ [extracellular space] -> ADP [cytosol] + Fe2+ [cytosol] + H+ [cytosol] + Phosphate [cytosol]
   Genes: WP_010091844.1 or WP_029226615.1 or WP_060236325.1 or (WP_060004341.1 and WP_069240155.1)

28. Ferric iron uptake, plasma membrane (FE3t)
   Fe3+ [extracellular space] -> Fe3+ [cytosol]
   Genes: WP_069239228.1

29. D-fructose transport via PEP:Pyr PTS (FRUpts)
   Phosphoenolpyruvate [cytosol] + D-Fructose [extracellular space] -> D-Fructose 1-phosphate [cytosol] + Pyruvate [cytosol]
   Genes: WP_029226338.1 or WP_069239265.1 or (WP_010090585.1 and WP_060236051.1) or (WP_010090585.1 and WP_029226338.1 and WP_060236051.1)

30. D-galactose transport via ABC system (GALabc), EC 3.6.3.17
   ATP [cytosol] + H2O [cytosol] + D-Galactose [extracellular space] -> ADP [cytosol] + D-Galactose [cytosol] + H+ [cytosol] + Phosphate [cytosol]
   Genes: WP_010090842.1 or WP_059535723.1 or (WP_059535723.1 and WP_059535725.1)

31. D-galactonate transport via proton symport, reversible (GALCTNt2r)
   D-Galactonate [extracellular space] + H+ [extracellular space] <-> D-Galactonate [cytosol] + H+ [cytosol]
   Genes: WP_043292008.1

32. Galactarate transport in via proton symport (GALCTRt2)
   H+ [extracellular space] + D Galactarate [extracellular space] -> H+ [cytosol] + D Galactarate [cytosol]

33. Galactomannan transport via ABC system (GALMAN4abc)
   ATP [cytosol] + H2O [cytosol] + Galactomannan(n=4 repeat units mannose, alpha-1,4 man) [extracellular space] -> ADP [cytosol] + H+ [cytosol] + Phosphate [cytosol] + Galactomannan(n=4 repeat units mannose, alpha-1,4 man) [cytosol]
   Genes: WP_060237992.1 and WP_069238656.1 and WP_069240287.1

34. Galactomannan transport via ABC system (GALMAN6abc)
   ATP [cytosol] + H2O [cytosol] + Galactomannan(n=6 repeat units mannose, alpha-1,4 man) [extracellular space] -> ADP [cytosol] + H+ [cytosol] + Phosphate [cytosol] + Galactomannan(n=6 repeat units mannose, alpha-1,4 man) [cytosol]
   Genes: WP_060237992.1 and WP_069238656.1 and WP_069240287.1

35. D galactose transport in via proton symport (GALt2)
   D-Galactose [extracellular space] + H+ [extracellular space] -> D-Galactose [cytosol] + H+ [cytosol]
   Genes: WP_034194530.1

36. Galactitol transport via PEP:Pyr PTS (GALTpts)
   Phosphoenolpyruvate [cytosol] + Galactitol [extracellular space] -> Galactitol 1-phosphate [cytosol] + Pyruvate [cytosol]
   Genes: WP_010090585.1 and WP_060236051.1

37. D-galacturonate transport via proton symport, reversible (GALURt2r)
   D-Galacturonate [extracellular space] + H+ [extracellular space] <-> D-Galacturonate [cytosol] + H+ [cytosol]
   Genes: WP_059460569.1 or WP_060231869.1

38. D-glucosamine transport via PEP:Pyr PTS (GAMpts)
   Phosphoenolpyruvate [cytosol] + D-Glucosamine [extracellular space] -> D-Glucosamine 6-phosphate [cytosol] + Pyruvate [cytosol]
   Genes: WP_010090585.1 and WP_060236051.1

39. D-glucose transport via ABC system (GLCabc), EC 3.6.3.17
   ATP [cytosol] + H2O [cytosol] + D-Glucose [extracellular space] -> ADP [cytosol] + D-Glucose [cytosol] + H+ [cytosol] + Phosphate [cytosol]
   Genes: WP_010090842.1 or (WP_060233517.1 and WP_060233679.1)

40. Glucomannan transport via ABC system (GLCMAN4abc)
   ATP [cytosol] + H2O [cytosol] + Glucomannan (n=4 repeat units, glc beta-1,4 man) [extracellular space] -> ADP [cytosol] + H+ [cytosol] + Phosphate [cytosol] + Glucomannan (n=4 repeat units, glc beta-1,4 man) [cytosol]
   Genes: WP_060237992.1 and WP_069238656.1 and WP_069240287.1

41. Glucomannan transport via ABC system (GLCMAN6abc)
   ATP [cytosol] + H2O [cytosol] + Glucomannan (n=6 repeat units, glc beta-1,4 man) [extracellular space] -> ADP [cytosol] + H+ [cytosol] + Phosphate [cytosol] + Glucomannan (n=6 repeat units, glc beta-1,4 man) [cytosol]
   Genes: WP_060237992.1 and WP_069238656.1 and WP_069240287.1

42. D-glucose transport via PEP:Pyr PTS (GLCpts)
   Phosphoenolpyruvate [cytosol] + D-Glucose [extracellular space] -> D-Glucose 6-phosphate [cytosol] + Pyruvate [cytosol]
   Genes: WP_010090585.1 and WP_060236051.1

43. D-glucuronate transport via proton symport, reversible (GLCURt2r)
   D-Glucuronate [extracellular space] + H+ [extracellular space] <-> D-Glucuronate [cytosol] + H+ [cytosol]
   Genes: WP_059460569.1 or WP_060231869.1

44. L-glutamine transport via ABC system (GLNabc), EC 3.6.3.21
   ATP [cytosol] + H2O [cytosol] + L-Glutamine [extracellular space] -> ADP [cytosol] + L-Glutamine [cytosol] + H+ [cytosol] + Phosphate [cytosol]
   Genes: WP_060234237.1 or (WP_010097592.1 and WP_080434888.1) or (WP_042587617.1 and WP_080484421.1 and WP_155121966.1) or (WP_060238793.1 and WP_060238884.1 and WP_080434888.1)

45. L-glutamate transport via ABC system (GLUabc), EC 3.6.3.21
   ATP [cytosol] + H2O [cytosol] + L-Glutamate [extracellular space] -> ADP [cytosol] + L-Glutamate [cytosol] + H+ [cytosol] + Phosphate [cytosol]
   Genes: (WP_059461613.1 and WP_080434888.1) or (WP_010091345.1 and WP_010091347.1 and WP_010091348.1)

46. Glucan transport via ATP transporter (GLUCAN2abc)
   ATP [cytosol] + H2O [cytosol] + Beta-1,3/1,4-glucan (Barley, n=6, Glc beta1->3,4 Glc) [extracellular space] -> ADP [cytosol] + H+ [cytosol] + Phosphate [cytosol] + Beta-1,3/1,4-glucan (Barley, n=6, Glc beta1->3,4 Glc) [cytosol]

47. Glucan transport via ATP transporter (GLUCANabc)
   ATP [cytosol] + H2O [cytosol] + Beta-1,3/1,4-glucan (Barley, n=4, Glc beta1->3,4 Glc) [extracellular space] -> ADP [cytosol] + H+ [cytosol] + Phosphate [cytosol] + Beta-1,3/1,4-glucan (Barley, n=4, Glc beta1->3,4 Glc) [cytosol]

48. Glycine transport via ABC system (GLYabcpp)
   ATP [cytosol] + H2O [cytosol] + Glycine [periplasm] -> ADP [cytosol] + Glycine [cytosol] + H+ [cytosol] + Phosphate [cytosol]
   Genes: WP_059461611.1 or (WP_010093126.1 and WP_011880634.1 and WP_060231492.1)

49. Glycine betaine transport via ABC system (GLYBabc)
   ATP [cytosol] + H2O [cytosol] + Glycine betaine [extracellular space] -> ADP [cytosol] + Glycine betaine [cytosol] + H+ [cytosol] + Phosphate [cytosol]
   Genes: WP_010091057.1 or WP_196222104.1 or (WP_059589246.1 and WP_060234885.1 and WP_060235899.1) or (WP_060234825.1 and WP_069240457.1 and WP_069240458.1 and WP_069240459.1)

50. Sn-Glycerol 3-phosphate transport via ABC system (GLYC3Pabc), EC 3.6.3.20
   ATP [cytosol] + H2O [cytosol] + Glycerol 3-phosphate [extracellular space] -> ADP [cytosol] + Glycerol 3-phosphate [cytosol] + H+ [cytosol] + Phosphate [cytosol]
   Genes: (WP_059622416.1 and WP_069239337.1) or (WP_010092917.1 and WP_042582928.1 and WP_060234193.1 and WP_060234194.1)

51. Glycerol transport via uniport (facilitated diffusion) (GLYCt1)
   Glycerol [extracellular space] -> Glycerol [cytosol]
   Genes: WP_060236773.1

52. Hexadecanoate transport via proton symport (HDCAt2pp)
   H+ [periplasm] + Hexadecanoate (n-C16:0) [periplasm] -> H+ [cytosol] + Hexadecanoate (n-C16:0) [cytosol]
   Genes: WP_069239719.1

53. Hexanesulfonate transport via ABC system (HEXSabc)
   ATP [cytosol] + H2O [cytosol] + Hexanesulfonate [extracellular space] -> ADP [cytosol] + H+ [cytosol] + Phosphate [cytosol] + Hexanesulfonate [cytosol]
   Genes: WP_010090261.1 and WP_069240342.1

54. Mercury transport (HGt)
   Hg2+ [extracellular space] <-> Hg2+ [cytosol]

55. L-histidine transport via ABC system (HISabc), EC 3.6.3.21
   ATP [cytosol] + H2O [cytosol] + L-Histidine [extracellular space] -> ADP [cytosol] + H+ [cytosol] + L-Histidine [cytosol] + Phosphate [cytosol]
   Genes: WP_010090202.1 and WP_010091047.1 and WP_060234521.1 and WP_069238565.1

56. L histidine reversible transport via proton symport (HISt2r)
   H+ [extracellular space] + L-Histidine [extracellular space] <-> H+ [cytosol] + L-Histidine [cytosol]
   Genes: WP_069240191.1

57. Ydroxyphenylacetate transport in via proton symporter (HPACt2r)
   H+ [extracellular space] + 4-Hydroxyphenylacetate [extracellular space] <-> H+ [cytosol] + 4-Hydroxyphenylacetate [cytosol]
   Genes: WP_060232141.1

58. Hydroquinone transport inout via proton symport (HQNt6)
   H+ [extracellular space] + Hydroquinone [extracellular space] <-> H+ [cytosol] + Hydroquinone [cytosol]

59. L-isoleucine transport via ABC system (ILEabc)
   ATP [cytosol] + H2O [cytosol] + L-Isoleucine [extracellular space] -> ADP [cytosol] + H+ [cytosol] + L-Isoleucine [cytosol] + Phosphate [cytosol]
   Genes: (WP_010089867.1 and WP_010089870.1 and WP_010093087.1 and WP_042588433.1) or (WP_010090948.1 and WP_010090950.1 and WP_029226375.1 and WP_060231130.1)

60. L isoleucine reversible transport via proton symport (ILEt2r)
   H+ [extracellular space] + L-Isoleucine [extracellular space] <-> H+ [cytosol] + L-Isoleucine [cytosol]
   Genes: WP_069238945.1

61. Inosine transport in via proton symport (INSt2)
   H+ [extracellular space] + Inosine [extracellular space] -> H+ [cytosol] + Inosine [cytosol]
   Genes: WP_069238883.1

62. Inositol transport in via ABC transport (INSTabc)
   ATP [cytosol] + H2O [cytosol] + Myo-Inositol [extracellular space] -> ADP [cytosol] + H+ [cytosol] + Myo-Inositol [cytosol] + Phosphate [cytosol]
   Genes: WP_060004341.1

63. Inositol transport in via proton symport (INSTt2)
   H+ [extracellular space] + Myo-Inositol [extracellular space] <-> H+ [cytosol] + Myo-Inositol [cytosol]
   Genes: WP_034194530.1

64. Isethionate transport via ABC system (ISTNTabc)
   ATP [cytosol] + H2O [cytosol] + Isethionate [extracellular space] -> ADP [cytosol] + H+ [cytosol] + Phosphate [cytosol] + Isethionate [cytosol]
   Genes: WP_010090261.1 and WP_069240342.1

65. Potassium ABC transporter (Kabc), EC 3.6.3.12
   ATP [cytosol] + H2O [cytosol] + Potassium [extracellular space] -> ADP [cytosol] + H+ [cytosol] + Potassium [cytosol] + Phosphate [cytosol]
   Genes: WP_060231978.1 and WP_069238598.1

66. Lactose transport via ABC system (import) (LCTSabc)
   ATP [cytosol] + H2O [cytosol] + Lactose [extracellular space] -> ADP [cytosol] + H+ [cytosol] + Lactose [cytosol] + Phosphate [cytosol]
   Genes: WP_060233517.1

67. Cysteate transport via ABC system (LCYSTabc)
   ATP [cytosol] + H2O [cytosol] + L-Cysteate [extracellular space] -> ADP [cytosol] + H+ [cytosol] + Phosphate [cytosol] + L-Cysteate [cytosol]
   Genes: WP_010090261.1 and WP_069240342.1

68. L-leucine transport via ABC system (LEUabc)
   ATP [cytosol] + H2O [cytosol] + L-Leucine [extracellular space] -> ADP [cytosol] + H+ [cytosol] + L-Leucine [cytosol] + Phosphate [cytosol]
   Genes: (WP_010089867.1 and WP_010089870.1 and WP_010093087.1 and WP_042588433.1) or (WP_010089867.1 and WP_010089870.1 and WP_042588433.1 and WP_059530546.1) or (WP_010090948.1 and WP_010090950.1 and WP_029226375.1 and WP_060231130.1)

69. L leucine reversible transport via proton symport (LEUt2r)
   H+ [extracellular space] + L-Leucine [extracellular space] <-> H+ [cytosol] + L-Leucine [cytosol]
   Genes: WP_069238945.1

70. L LACt3 (L_LACt3)
   L-Lactate [cytosol] + H+ [extracellular space] -> H+ [cytosol] + L-Lactate [extracellular space]
   Genes: WP_059462559.1

71. Laminoribiose transport via ABC-transporter (LMN2abc)
   ATP [cytosol] + H2O [cytosol] + Laminaribiose [extracellular space] -> ADP [cytosol] + H+ [cytosol] + Phosphate [cytosol] + Laminaribiose [cytosol]
   Genes: WP_010090842.1

72. L lysine transport out via proton antiport reversible (LYSt3r)
   L-Lysine [cytosol] + H+ [extracellular space] -> H+ [cytosol] + L-Lysine [extracellular space]
   Genes: WP_059453435.1

73. L malate reversible transport via proton symport (MALt2r)
   H+ [extracellular space] + L-Malate [extracellular space] <-> H+ [cytosol] + L-Malate [cytosol]
   Genes: WP_060236121.1

74. Maltose transport via ABC system (MALTabc), EC 3.6.3.19
   ATP [cytosol] + H2O [cytosol] + Maltose [extracellular space] -> ADP [cytosol] + H+ [cytosol] + Maltose [cytosol] + Phosphate [cytosol]
   Genes: WP_010090842.1 or WP_060233515.1 or WP_060233517.1 or (WP_014724276.1 and WP_060237796.1) or (WP_060233517.1 and WP_060233679.1)

75. MALTHPabc
   ATP [cytosol] + H2O [cytosol] + Maltoheptaose [extracellular space] -> ADP [cytosol] + H+ [cytosol] + Maltoheptaose [cytosol] + Phosphate [cytosol]
   Genes: WP_060233517.1 and WP_060233679.1

76. Maltohexaose transport via ABC system (MALTHXabc)
   ATP [cytosol] + H2O [cytosol] + Maltohexaose [extracellular space] -> ADP [cytosol] + H+ [cytosol] + Maltohexaose [cytosol] + Phosphate [cytosol]
   Genes: WP_014724276.1 and WP_060237796.1

77. Maltose transport via PEP:Pyr PTS (MALTpts)
   Phosphoenolpyruvate [cytosol] + Maltose [extracellular space] -> Maltose 6'-phosphate [cytosol] + Pyruvate [cytosol]
   Genes: WP_010090585.1 and WP_060236051.1

78. Maltotriose transport via ABC system (MALTTRabc), EC 3.6.3
   ATP [cytosol] + H2O [cytosol] + Maltotriose [extracellular space] -> ADP [cytosol] + H+ [cytosol] + Maltotriose [cytosol] + Phosphate [cytosol]
   Genes: WP_010090842.1 or WP_060233515.1 or (WP_014724276.1 and WP_060237796.1)

79. D-mannose transport via PEP:Pyr PTS (MANpts)
   Phosphoenolpyruvate [cytosol] + D-Mannose [extracellular space] -> D-Mannose 6-phosphate [cytosol] + Pyruvate [cytosol]
   Genes: WP_010090585.1 and WP_060236051.1

80. Mannotetraose transport via ABC transporter (MANTTRabc)
   ATP [cytosol] + H2O [cytosol] + Mannotetraose [extracellular space] -> ADP [cytosol] + H+ [cytosol] + Phosphate [cytosol] + Mannotetraose [cytosol]

81. Melibiose transport via ABC system (import) (MELIBabc)
   ATP [cytosol] + H2O [cytosol] + Melibiose [extracellular space] -> ADP [cytosol] + H+ [cytosol] + Melibiose [cytosol] + Phosphate [cytosol]
   Genes: WP_010090842.1

82. L-methionine transport via ABC system (METabc)
   ATP [cytosol] + H2O [cytosol] + L-Methionine [extracellular space] -> ADP [cytosol] + H+ [cytosol] + L-Methionine [cytosol] + Phosphate [cytosol]
   Genes: (WP_010091758.1 and WP_059896817.1) or (WP_060238793.1 and WP_069239553.1) or (WP_010090617.1 and WP_010091758.1 and WP_059896817.1)

83. L methionine S oxide transport via ABC system (METSabc)
   ATP [cytosol] + H2O [cytosol] + L Methionine S oxide [extracellular space] -> ADP [cytosol] + H+ [cytosol] + Phosphate [cytosol] + L Methionine S oxide [cytosol]
   Genes: (WP_010091758.1 and WP_059896817.1) or (WP_060238793.1 and WP_069239553.1)

84. L methionine R oxide transport via ABC system (METSRabc)
   ATP [cytosol] + H2O [cytosol] + L methionine R oxide [extracellular space] -> ADP [cytosol] + H+ [cytosol] + Phosphate [cytosol] + L methionine R oxide [cytosol]
   Genes: (WP_010091758.1 and WP_059896817.1) or (WP_060238793.1 and WP_069239553.1)

85. Magnesium transport in/out via permease (no H+) (MGt5)
   Magnesium [extracellular space] -> Magnesium [cytosol]
   Genes: WP_029226619.1 or WP_059964707.1

86. Manganese transport via ABC system (MNabc), EC 3.6.3.35
   ATP [cytosol] + H2O [cytosol] + Mn2+ [extracellular space] -> ADP [cytosol] + H+ [cytosol] + Mn2+ [cytosol] + Phosphate [cytosol]
   Genes: WP_010092822.1 or WP_060237785.1 or WP_069239335.1

87. Mannitol transport via PEP:Pyr PTS (MNLpts)
   Phosphoenolpyruvate [cytosol] + D-Mannitol [extracellular space] -> D-Mannitol 1-phosphate [cytosol] + Pyruvate [cytosol]
   Genes: WP_010090585.1 and WP_060236051.1

88. Manganese transport in via proton symport (MNt2)
   H+ [extracellular space] + Mn2+ [extracellular space] -> H+ [cytosol] + Mn2+ [cytosol]
   Genes: WP_014725267.1 or WP_060233440.1 or WP_060233775.1 or WP_060236613.1

89. Molybdate transport via ABC system (MOBDabc), EC 3.6.3.29
   ATP [cytosol] + H2O [cytosol] + Molybdate [extracellular space] -> ADP [cytosol] + H+ [cytosol] + Molybdate [cytosol] + Phosphate [cytosol]
   Genes: WP_069238954.1 or WP_069240028.1 or (WP_069240028.1 and WP_069240029.1) or (WP_069240028.1 and WP_069240030.1) or (WP_069240028.1 and WP_069240602.1) or (WP_011880162.1 and WP_069240029.1 and WP_069240602.1) or (WP_069240028.1 and WP_069240029.1 and WP_069240030.1) or (WP_069240028.1 and WP_069240029.1 and WP_069240602.1) or (WP_069240028.1 and WP_069240030.1 and WP_069240602.1) or (WP_011880162.1 and WP_069238954.1 and WP_069240029.1 and WP_069240602.1) or (WP_069240028.1 and WP_069240029.1 and WP_069240030.1 and WP_069240602.1)

90. Methanesulfonate transport via ABC system (MSO3abc)
   ATP [cytosol] + H2O [cytosol] + Methanesulfonate [extracellular space] -> ADP [cytosol] + H+ [cytosol] + Methanesulfonate [cytosol] + Phosphate [cytosol]
   Genes: WP_010090261.1 and WP_069240342.1

91. Nickel transport via ABC system (NIabc), EC 3.6.3.24
   ATP [cytosol] + H2O [cytosol] + Nickel [extracellular space] -> ADP [cytosol] + H+ [cytosol] + Nickel [cytosol] + Phosphate [cytosol]
   Genes: WP_060238707.1 or WP_069239441.1

92. O-antigen unit (O5) translocase (OAO5t3pp)
   H+ [periplasm] + Undecaprenyl diphosphate galactose-rhamnose-mannose-abequose-acetyl [cytosol] -> H+ [cytosol] + Undecaprenyl diphosphate galactose-rhamnose-mannose-abequose-acetyl [periplasm]

93. O-antigen unit (O5) translocase (OAO5t3ex)
   Undecaprenyl diphosphate galactose-rhamnose-mannose-abequose-acetyl [periplasm] -> Undecaprenyl diphosphate galactose-rhamnose-mannose-abequose-acetyl [extracellular space]

94. Octadecanoate transport via proton symport (OCDCAt2pp)
   H+ [periplasm] + Octadecanoate (n-C18:0) [periplasm] -> H+ [cytosol] + Octadecanoate (n-C18:0) [cytosol]
   Genes: WP_010092897.1

95. Octadecenoate transport via proton symport (OCDCEAt2pp)
   H+ [periplasm] + Octadecenoate (n-C18:1) [periplasm] -> H+ [cytosol] + Octadecenoate (n-C18:1) [cytosol]
   Genes: WP_010092897.1

96. Pdima translocase (PDIMAT)
   Phthiocerol dimycocerosate A (Mtb) [cytosol] -> Phthiocerol dimycocerosate A (Mtb) [extracellular space]

97. L phenylalanine reversible transport via proton symport (PHEt2r)
   H+ [extracellular space] + L-Phenylalanine [extracellular space] <-> H+ [cytosol] + L-Phenylalanine [cytosol]
   Genes: WP_060232275.1 or WP_069240191.1

98. Phosphate transport via ABC system (PIabc), EC 3.6.3.27
   ATP [cytosol] + H2O [cytosol] + Phosphate [extracellular space] -> ADP [cytosol] + H+ [cytosol] + 2 Phosphate [cytosol]
   Genes: WP_010092661.1 and WP_029226592.1 and WP_059491392.1 and WP_060230984.1

99. L-proline transport via ABC system (PROabc)
   ATP [cytosol] + H2O [cytosol] + L-Proline [extracellular space] -> ADP [cytosol] + H+ [cytosol] + Phosphate [cytosol] + L-Proline [cytosol]
   Genes: WP_196222104.1 or (WP_059589246.1 and WP_075584405.1) or (WP_059589246.1 and WP_060234885.1 and WP_060235899.1)

100. Putrescine transport via ABC system (PTRCabc), EC 3.6.3.31
   ATP [cytosol] + H2O [cytosol] + Putrescine [extracellular space] -> ADP [cytosol] + H+ [cytosol] + Phosphate [cytosol] + Putrescine [cytosol]
   Genes: (WP_034194912.1 and WP_060234489.1) or (WP_034194912.1 and WP_069240253.1) or (WP_034194912.1 and WP_059889744.1 and WP_060234487.1) or (WP_034194912.1 and WP_059889744.1 and WP_060234489.1) or (WP_010095551.1 and WP_059592462.1 and WP_060234394.1 and WP_069238731.1)

101. Agmatine/putrescine antiporter (periplasm) (AGMPTRCtpp)
   Putrescine [cytosol] + Agmatine [periplasm] <-> Agmatine [cytosol] + Putrescine [periplasm]
   Genes: WP_060232275.1

102. QUINtex
   Quinate [extracellular space] <-> Quinate [periplasm]
   Genes: WP_069240376.1

103. L-rhamnose transport (ATP-dependent) (RMNabc)
   ATP [cytosol] + H2O [cytosol] + L-Rhamnose [extracellular space] -> ADP [cytosol] + H+ [cytosol] + Phosphate [cytosol] + L-Rhamnose [cytosol]
   Genes: WP_060232441.1 and WP_069240287.1

104. Nicotinamide riboside transport into periplasm (RNAMtex)
   N Ribosylnicotinamide C11H15N2O5 [extracellular space] -> N Ribosylnicotinamide C11H15N2O5 [periplasm]

105. Nicotinamide riboside transport (RNAMtpp)
   N Ribosylnicotinamide C11H15N2O5 [periplasm] -> N Ribosylnicotinamide C11H15N2O5 [cytosol]
   Genes: WP_069239968.1

106. Ferredoxin:NAD oxidoreductase ( 2 protons traslocation) (RNF)
   3 H+ [cytosol] + NAD+ [cytosol] + Ferredoxin (reduced form 4:2) [cytosol] -> NADH [cytosol] + 2 H+ [extracellular space] + Ferredoxin (oxidized form 4:2) [cytosol]
   Genes: WP_060232040.1

107. Salicin transport via PEP:Pyr PTS (SALCpts)
   Phosphoenolpyruvate [cytosol] + Salicin [extracellular space] -> Pyruvate [cytosol] + Salicin 6-phosphate [cytosol]
   Genes: WP_010090585.1 and WP_060236051.1

108. L-serine transport via ABC system (periplasm) (SERabcpp)
   ATP [cytosol] + H2O [cytosol] + L-Serine [periplasm] -> ADP [cytosol] + H+ [cytosol] + Phosphate [cytosol] + L-Serine [cytosol]
   Genes: WP_010093126.1 and WP_011880634.1 and WP_060231492.1

109. SKMt2
   H+ [extracellular space] + Shikimate [extracellular space] <-> H+ [cytosol] + Shikimate [cytosol]
   Genes: WP_069238972.1

110. Spermidine transport via ABC system (SPMDabc), EC 3.6.3.31
   ATP [cytosol] + H2O [cytosol] + Spermidine [extracellular space] -> ADP [cytosol] + H+ [cytosol] + Phosphate [cytosol] + Spermidine [cytosol]
   Genes: WP_034194912.1 or (WP_034194912.1 and WP_060234489.1) or (WP_034194912.1 and WP_069240253.1) or (WP_034194912.1 and WP_059889744.1 and WP_060234487.1) or (WP_034194912.1 and WP_059889744.1 and WP_060234489.1)

111. Sulfur diffusion (St)
   Sulfur [extracellular space] <-> Sulfur [cytosol]
   Genes: none (spontaneous)

112. Sucrose transport via PEP:Pyr PTS (SUCpts)
   Phosphoenolpyruvate [cytosol] + Sucrose [extracellular space] -> Pyruvate [cytosol] + Sucrose 6-phosphate [cytosol]
   Genes: WP_010090585.1 and WP_060236051.1

113. Sulfoacetate transport via ABC system (SULAabc)
   ATP [cytosol] + H2O [cytosol] + Sulfoacetate [extracellular space] -> ADP [cytosol] + H+ [cytosol] + Phosphate [cytosol] + Sulfoacetate [cytosol]
   Genes: WP_010090261.1 and WP_069240342.1

114. Sulfate transport via ABC system (SULabc), EC 3.6.3.25
   ATP [cytosol] + H2O [cytosol] + Sulfate [extracellular space] -> ADP [cytosol] + H+ [cytosol] + Phosphate [cytosol] + Sulfate [cytosol]
   Genes: WP_060004341.1 or WP_069239456.1 or WP_069240028.1 or (WP_010092465.1 and WP_060004341.1) or (WP_060234489.1 and WP_060234490.1) or (WP_069240028.1 and WP_069240029.1) or (WP_069240028.1 and WP_069240030.1) or (WP_069240028.1 and WP_069240602.1) or (WP_069240028.1 and WP_069240029.1 and WP_069240030.1) or (WP_069240028.1 and WP_069240029.1 and WP_069240602.1) or (WP_069240028.1 and WP_069240030.1 and WP_069240602.1) or (WP_069240028.1 and WP_069240029.1 and WP_069240030.1 and WP_069240602.1)

115. Tartrate/succinate antiporter (TARTRt7)
   Succinate [cytosol] + L-tartrate [extracellular space] <-> L-tartrate [cytosol] + Succinate [extracellular space]
   Genes: WP_060231396.1

116. Taurine transport via ABC system (TAURabc), EC 3.6.3.36
   ATP [cytosol] + H2O [cytosol] + Taurine [extracellular space] -> ADP [cytosol] + H+ [cytosol] + Phosphate [cytosol] + Taurine [cytosol]
   Genes: (WP_010090261.1 and WP_069240342.1) or (WP_060235918.1 and WP_069240342.1)

117. Thiamine transport via ABC system (THMabc)
   ATP [cytosol] + H2O [cytosol] + Thiamin [extracellular space] -> ADP [cytosol] + H+ [cytosol] + Phosphate [cytosol] + Thiamin [cytosol]
   Genes: WP_011881405.1

118. Trehalose  transport via ABC system (TREabc)
   ATP [cytosol] + H2O [cytosol] + Trehalose [extracellular space] -> ADP [cytosol] + H+ [cytosol] + Phosphate [cytosol] + Trehalose [cytosol]
   Genes: WP_060233515.1 or (WP_060233517.1 and WP_060233679.1)

119. Trehalose transport via PEP:Pyr PTS (TREpts), EC 2.7.1.69
   Phosphoenolpyruvate [cytosol] + Trehalose [extracellular space] -> Pyruvate [cytosol] + Alpha,alpha'-Trehalose 6-phosphate [cytosol]
   Genes: WP_010090585.1 and WP_060236051.1

120. L tryptophan reversible transport via proton symport (TRPt2r)
   H+ [extracellular space] + L-Tryptophan [extracellular space] <-> H+ [cytosol] + L-Tryptophan [cytosol]
   Genes: WP_069240191.1

121. Thiosulfate transport via ABC system (TSULabc), EC 3.6.3.25
   ATP [cytosol] + H2O [cytosol] + Thiosulfate [extracellular space] -> ADP [cytosol] + H+ [cytosol] + Phosphate [cytosol] + Thiosulfate [cytosol]
   Genes: WP_060004341.1 or WP_069239456.1 or WP_069240028.1 or (WP_010092465.1 and WP_060004341.1) or (WP_060234489.1 and WP_060234490.1) or (WP_069240028.1 and WP_069240029.1) or (WP_069240028.1 and WP_069240030.1) or (WP_069240028.1 and WP_069240602.1) or (WP_069240028.1 and WP_069240029.1 and WP_069240030.1) or (WP_069240028.1 and WP_069240029.1 and WP_069240602.1) or (WP_069240028.1 and WP_069240030.1 and WP_069240602.1) or (WP_069240028.1 and WP_069240029.1 and WP_069240030.1 and WP_069240602.1)

122. L tyrosine reversible transport via proton symport (TYRt2r)
   H+ [extracellular space] + L-Tyrosine [extracellular space] <-> H+ [cytosol] + L-Tyrosine [cytosol]
   Genes: WP_060232275.1 or WP_069240191.1

123. Uracil transport in via proton symport (URAt2)
   H+ [extracellular space] + Uracil [extracellular space] -> H+ [cytosol] + Uracil [cytosol]
   Genes: WP_060235075.1

124. Urate permease (URATEt_1)
   H+ [extracellular space] + Urate [extracellular space] <-> H+ [cytosol] + Urate [cytosol]
   Genes: WP_069239333.1

125. L-valine transport via ABC system (VALabc)
   ATP [cytosol] + H2O [cytosol] + L-Valine [extracellular space] -> ADP [cytosol] + H+ [cytosol] + Phosphate [cytosol] + L-Valine [cytosol]
   Genes: (WP_010089867.1 and WP_010089870.1 and WP_010093087.1 and WP_042588433.1) or (WP_010090948.1 and WP_010090950.1 and WP_029226375.1 and WP_060231130.1)

126. L valine reversible transport via proton symport (VALt2r)
   H+ [extracellular space] + L-Valine [extracellular space] <-> H+ [cytosol] + L-Valine [cytosol]
   Genes: WP_069238945.1

127. Xanthine transport in via proton symport (XANt2)
   H+ [extracellular space] + Xanthine [extracellular space] -> H+ [cytosol] + Xanthine [cytosol]
   Genes: WP_069239333.1 or WP_069240072.1

128. Xylotriose ABC transport (XYL3abc)
   ATP [cytosol] + H2O [cytosol] + Xylotriose [extracellular space] -> ADP [cytosol] + H+ [cytosol] + Phosphate [cytosol] + Xylotriose [cytosol]

129. D-xylose transport via ABC system (XYLabc)
   ATP [cytosol] + H2O [cytosol] + D-Xylose [extracellular space] -> ADP [cytosol] + H+ [cytosol] + Phosphate [cytosol] + D-Xylose [cytosol]
   Genes: WP_060232943.1 or (WP_060232441.1 and WP_069240287.1) or (WP_060232523.1 and WP_060232526.1) or (WP_060233517.1 and WP_060233679.1)

130. Oligo-xylan ABC transport (XYLANabc)
   ATP [cytosol] + H2O [cytosol] + Xylan (4 backbone units, 1 glcur side chain) [extracellular space] -> ADP [cytosol] + H+ [cytosol] + Phosphate [cytosol] + Xylan (4 backbone units, 1 glcur side chain) [cytosol]
   Genes: WP_060232441.1 and WP_069240287.1

131. Xylobiose ABC transport (XYLBabc)
   ATP [cytosol] + H2O [cytosol] + Xylobiose [extracellular space] -> ADP [cytosol] + H+ [cytosol] + Phosphate [cytosol] + Xylobiose [cytosol]

132. D-xylose transport in via proton symport (XYLt2)
   H+ [extracellular space] + D-Xylose [extracellular space] -> H+ [cytosol] + D-Xylose [cytosol]
   Genes: WP_034194530.1

133. Zinc transport via ABC system (ZNabc), EC 3.6.3.5
   ATP [cytosol] + H2O [cytosol] + Zinc [extracellular space] -> ADP [cytosol] + H+ [cytosol] + Phosphate [cytosol] + Zinc [cytosol]
   Genes: WP_010092822.1 or WP_060237785.1 or WP_069239335.1

134. Acetoin transport via ABC system (ACTNabc)
   ATP [cytosol] + H2O [cytosol] + R Acetoin [extracellular space] -> ADP [cytosol] + H+ [cytosol] + Phosphate [cytosol] + R Acetoin [cytosol]
   Genes: WP_010094498.1 and WP_069239424.1

135. Acetoin efflux  via ABC system (ACTNabc1)
   ATP [cytosol] + H2O [cytosol] + R Acetoin [cytosol] -> ADP [cytosol] + H+ [cytosol] + Phosphate [cytosol] + R Acetoin [extracellular space]
   Genes: WP_010094498.1 and WP_069239424.1

136. Cobalt transport via ABC system (COabc)
   ATP [cytosol] + H2O [cytosol] + Co2+ [extracellular space] -> ADP [cytosol] + Co2+ [cytosol] + H+ [cytosol] + Phosphate [cytosol]
   Genes: WP_196222104.1

137. Cobalt (Co+2) transport via diffusion (extracellular to cytoplasm) (COBALTt5)
   Co2+ [cytosol] <-> Co2+ [extracellular space]
   Genes: WP_059964707.1

138. D-ribose transport via ABC system (RIBabc), EC 3.6.3.17
   ATP [cytosol] + H2O [cytosol] + D-Ribose [extracellular space] -> ADP [cytosol] + H+ [cytosol] + Phosphate [cytosol] + D-Ribose [cytosol]
   Genes: WP_060232943.1 or (WP_042583850.1 and WP_060232943.1) or (WP_060233517.1 and WP_060233679.1) or (WP_060232941.1 and WP_060232943.1 and WP_069238807.1) or (WP_060232941.1 and WP_060232943.1 and WP_069239839.1) or (WP_060232541.1 and WP_060232544.1 and WP_060232547.1 and WP_069239711.1)

139. D ribose transport out via ABC system (RIBabc1)
   ATP [cytosol] + H2O [cytosol] + D-Ribose [cytosol] -> ADP [cytosol] + H+ [cytosol] + Phosphate [cytosol] + D-Ribose [extracellular space]
   Genes: WP_060232941.1 and WP_060232943.1 and WP_069238807.1